Lactobacillus collinoides DSM 20515 = JCM 1123 (Tjmoutinho/Lactobacillus): superpathway of chorismate metabolism
Organism: Secundilactobacillus collinoides DSM 20515 = JCM 1123
3 reactions and 2 genes.
The model file names no subsystems; reactions are grouped by the subsystem or pathway that their identifiers have in BiGG, VMH, KEGG or MetaCyc, so a group may be only a fragment of its pathway.

reaction | equation | compartment | EC | gene rule | PMID
rxn00299_c: GTP 7,8-8,9-dihydrolase | H2O + GTP -> Formate + H+ + 7,8-Dihydroneopterin 3'-triphosphate | cytosol | 3.5.4.16 | 1423733_._4_._peg_._2984 or 1423733_._4_._peg_._484 | -
rxn08333_c: 1,4-dihydroxy-2-naphthoate octaprenyltransferase | 1-4-Dihydroxy-2-naphthoate + Farnesylfarnesylgeraniol -> CO2 + PPi + 2-Demethylmenaquinol 8 | cytosol | 2.5.1.74 | - | -
rxn08130_c: S-adenosylmethione:2-demthylmenaquinole methyltransferase (menaquinone 8) | S-Adenosyl-L-methionine + 2-Demethylmenaquinol 8 -> S-Adenosyl-homocysteine + H+ + Menaquinol 8 | cytosol | 2.1.1.163 | - | -